A KEGG organism pathway
Organism: Tardiphaga sp. vice278 (Prokaryotes > Bacteria > Alphaproteobacteria > Tardiphaga)
Projected from a reference pathway through KEGG orthologs, so not all of it need apply to this organism.
Only part of this genome's gene assignments is listed here.

[Reactions]
(R)-2-Methylmalate <=> 2-Methylmaleate. (R)-2-Methylmalate <=> 2-Methylmaleate + H2O (R03896, EC 4.2.1.35). Catalysed by 3-isopropylmalate/(R)-2-methylmalate dehydratase small subunit: leuD (FNL53_02660).
2-Methylmaleate <=> D-erythro-3-Methylmalate. 2-Methylmaleate + H2O <=> D-erythro-3-Methylmalate (R03898, EC 4.2.1.35). Catalysed by 3-isopropylmalate/(R)-2-methylmalate dehydratase small subunit: leuD.
D-erythro-3-Methylmalate <=> 2-Oxobutanoate. 2-Oxobutanoate + CO2 + NADH + H+ <=> D-erythro-3-Methylmalate + NAD+ (R00994, EC 1.1.1.85). Catalysed by 3-isopropylmalate dehydrogenase: leuB (FNL53_02695).
Pyruvate => (S)-2-Acetolactate. (S)-2-Acetolactate + CO2 <=> 2 Pyruvate (R00226, EC 2.2.1.6). Catalysed by acetolactate synthase I/II/III large subunit: FNL53_21020; acetolactate synthase I/III small subunit: ilvN (FNL53_21015).
Itaconate <=> Itaconyl-CoA. ATP + Itaconate + CoA <=> ADP + Orthophosphate + Itaconyl-CoA (R02404, EC 6.2.1.5). Catalysed by succinyl-CoA synthetase alpha subunit: sucD (FNL53_02430); succinyl-CoA synthetase beta subunit: sucC (FNL53_02435).

The pathway described above: C5-Branched dibasic acid metabolism - Tardiphaga sp. vice278
KEGG pathway tarc00660
Class: Metabolism > Carbohydrate metabolism
